Path2Models BMID000000140216: Polycyclic aromatic hydrocarbon degradation
Organism: Staphylococcus aureus (strain bovine RF122 / ET3-1)
3 reactions and 1 gene.
The model assigns no subsystems; reactions are grouped by the KEGG pathway of their KEGG reaction, so a group may be only a fragment of its pathway. Arrows are two-way because the pipeline did not curate directions.

1. phenanthrene 9,10-monooxygenase (MNXR16241_i), EC 1.14.13.-
   H2O + 9,10-epoxy-9,10-dihydrophenanthrene + NAD(+) ⇌ H(+) + NADH(2-) + phenanthrene + dioxygen  (intracellular)
   Genes: SAB2181c
   KEGG R05653

2. R05655 (MNXR16243_i), EC 1.14.13.-
   H2O + 1-phenanthrol + NAD(+) ⇌ H(+) + NADH(2-) + phenanthrene + dioxygen  (intracellular)
   Genes: SAB2181c
   KEGG R05655

3. phenanthrene 1,2-monooxygenase (MNXR16242_i), EC 1.14.13.-
   H2O + 1,2-epoxy-1,2-dihydrophenanthrene + NAD(+) ⇌ H(+) + NADH(2-) + phenanthrene + dioxygen  (intracellular)
   Genes: SAB2181c
   KEGG R05654